One subsystem of Gut microbiome atlas model msp_0125, a genome-scale metabolic model of Firmicutes bacterium CAG:24 / [Clostridium] sp. 2789STDY5834869 & 2789STDY5834922 (metagenomic species pangenome msp_0125): 23 reactions.
The model file names no subsystems; reactions are grouped by the subsystem or pathway that their identifiers have in BiGG, VMH, KEGG or MetaCyc, so a group may be only a fragment of its pathway.

reaction | equation | compartment | EC | gene rule | PMID
ATP:L-aspartate 4-phosphotransferase | ATP + L-Aspartate + H+ <=> ADP + 4-Phospho-L-aspartate | cytosol | 2.7.2.4 | - | -
L-Aspartate-4-semialdehyde:NADP+ oxidoreductase (phosphorylating) | NADP + Phosphate + L-Aspartate4-semialdehyde <=> NADPH + 4-Phospho-L-aspartate | cytosol | 1.2.1.11 | - | -
L-O-Phosphoserine phosphohydrolase | H2O + phosphoserine => Phosphate + L-Serine + H+ | cytosol | 3.1.3.3 | - | -
L-serine ammonia-lyase | L-Serine => NH3 + Pyruvate | cytosol | 4.2.1.13, 4.3.1.15, 4.3.1.17, 4.3.1.19 | - | -
L-Serine:pyruvate aminotransferase | Pyruvate + L-Serine <=> L-Alanine + Hydroxypyruvate | cytosol | 2.6.1.51 | - | -
L-Serine:glyoxylate aminotransferase | Glyoxalate + L-Serine <=> Glycine + Hydroxypyruvate | cytosol | 2.6.1.45 | - | -
Aminoacetic acid:oxygen oxidoreductase (deaminating) | H2O + O2 + Glycine => NH3 + H2O2 + Glyoxalate | cytosol | 1.4.3.3, 1.4.3.19 | - | -
Glycine:2-oxoglutarate aminotransferase | 2-Oxoglutarate + Glycine <=> L-Glutamate + Glyoxalate | cytosol | 2.6.1.4 | - | -
3-Phosphoserine:2-oxoglutarate aminotransferase | 2-Oxoglutarate + phosphoserine <=> L-Glutamate + 3-Phosphonooxypyruvate | cytosol | 2.6.1.52 | - | -
3-Phospho-D-glycerate:NAD+ 2-oxidoreductase | NADH + H+ + 3-Phosphonooxypyruvate => NAD + 3-Phosphoglycerate | cytosol | 1.1.1.95 | - | -
L-Threonine acetaldehyde-lyase | Glycine + Acetaldehyde => L-Threonine | cytosol | 4.1.2.5 | - | -
L-threonine ammonia-lyase | L-Threonine => NH3 + 2-Oxobutyrate | cytosol | 4.3.1.19 | - | -
L-Cystathionine Lysteine-lyase (deaminating) | H2O + Cystathionine <=> NH3 + L-Cysteine + 2-Oxobutyrate | cytosol | 4.4.1.1 | - | -
5,10-Methylenetetrahydrofolate:glycine hydroxymethyltransferase | H2O + Glycine + 5-10-Methylenetetrahydrofolate <=> L-Serine + Tetrahydrofolate | cytosol | 2.1.2.1 | - | -
L-Serine hydro-lyase (adding indoleglycerol-phosphate) | L-Serine + Indoleglycerol phosphate => H2O + L-Tryptophan + Glyceraldehyde3-phosphate | cytosol | 4.2.1.20 | - | -
CDPdiacylglycerol:L-serine 3-O-phosphatidyltransferase | L-Serine + CDP-diacylglycerol => CMP + H+ + ps_BS | cytosol | 2.7.8.8 | - | -
D-Glycerate:NADP+ 2-oxidoreductase | NADH + H+ + Hydroxypyruvate => NAD + Glycerate | cytosol | 1.1.1.26, 1.1.1.29, 1.1.1.81 | - | -
D-Glycerate:NADP+ 2-oxidoreductase | NADPH + H+ + Hydroxypyruvate => NADP + Glycerate | cytosol | 1.1.1.79, 1.1.1.81 | - | -
Sarcosine:oxygen oxidoreductase (demethylating) | H2O + O2 + Sarcosine => H2O2 + Glycine + Formaldehyde | cytosol | 1.5.3.1 | - | -
ATP:L-homoserine O-phosphotransferase | ATP + L-Homoserine => ADP + O-Phospho-L-homoserine | cytosol | 2.7.1.39 | - | -
O-Phospho-L-homoserine phospho-lyase (adding water) | H2O + O-Phospho-L-homoserine => Phosphate + H+ + L-Threonine | cytosol | 4.2.3.1, 4.2.99.2 | - | -
L-Allothreonine acetaldehyde-lyase | L-Allothreonine => Glycine + Acetaldehyde | cytosol | 4.1.2.5 | - | -
dihydrolipoylprotein:NAD+ oxidoreductase | NAD + Dihydrolipolprotein <=> NADH + H+ + Lipoylprotein | cytosol | 1.8.1.4 | - | -

Subsystem: Glycine, serine and threonine metabolism